One subsystem of E. coli iJR904 (bioasp/meneco-pp), a genome-scale metabolic model of an organism or community that the file does not name: 5 reactions.
The model file names no subsystems; reactions are grouped by the subsystem or pathway that their identifiers have in BiGG, VMH, KEGG or MetaCyc, so a group may be only a fragment of its pathway.

- gln-L + H2O → Ammonium + glu-L in the periplasm. Glutaminase (EC 1.4.1.13, 1.4.7.1, 3.5.1.2), no gene assigned.
- ATP C10H12N5O13P3 + glu-L + Ammonium → ADP C10H12N5O10P2 + H+ + Phosphate + gln-L in the cytosol. Glutamine synthetase (EC 6.3.1.2), no gene assigned.
- gln-L + H2O → glu-L + Ammonium in the cytosol. Glutaminase (EC 1.4.1.13, 1.4.7.1, 3.5.1.2), no gene assigned.
- glu-L + H+ → CO2 + 4-Aminobutanoate in the cytosol. Glutamate Decarboxylase (EC 4.1.1.15), no gene assigned.
- 2-Oxoglutarate + gln-L + H+ + NADPH → NADP+ + 2 glu-L in the cytosol. Glutamate synthase (NADPH) (EC 1.4.1.13), no gene assigned.

Subsystem: Glutamate metabolism